A KEGG organism pathway
Organism: Acinetobacter baumannii AYE (Prokaryotes > Bacteria > other Gammaproteobacteria > Acinetobacter)
Derived from the reference map by orthology, which does not show that the pathway is active here.

## Genes
  mfd (ABAYE2029): transcription-repair coupling protein [K03723; EC 5.6.2.4]
  uvrA (ABAYE0195): excinuclease ABC subunit A [K03701]
  p3ABAYE0005: putative UvrABC system protein A (UvrA) (Excinuclease ABC subunit A) [K03701]
  uvrB (ABAYE0955): excinuclease ABC subunit B (ATP-dependent DNA excision repair enzyme UvrAC) [K03702]
  uvrC (ABAYE3465): excinuclease ABC subunit C; UvrC with UvrAB is a DNA excision repair enzyme [K03703]
  ABAYE2361: putative helicase [K03657; EC 5.6.2.4]
  ABAYE3332: putative ATP-dependent DNA helicase (PcrA) [K03657; EC 5.6.2.4]
  polA (ABAYE3149): DNA polymerase I, 3'--> 5' polymerase, 5'--> 3' and 3'--> 5' exonuclease [K02335; EC 2.7.7.7]
  ligA (ABAYE3010): DNA ligase [K01972; EC 6.5.1.2]

The pathway described above: Nucleotide excision repair - Acinetobacter baumannii AYE
KEGG pathway aby03420
Class: Genetic Information Processing > Replication and repair
